A KEGG organism pathway
Organism: Mycolicibacterium neoaurum VKM Ac-1815D (Prokaryotes > Bacteria > Actinomycetota > Mycolicibacterium)
Derived from the reference map by orthology, which does not show that the pathway is active here.

Reactions
Dolichyl phosphate D-mannose + [Protein]-L-serine <=> Dolichyl phosphate + G13027 (R07620, EC 2.4.1.109). Catalysed by dolichyl-phosphate-mannose-protein mannosyltransferase: D174_22215.

Name of this pathway: Other types of O-glycan biosynthesis - Mycolicibacterium neoaurum VKM Ac-1815D
KEGG pathway mne00514
Class: Metabolism > Glycan biosynthesis and metabolism
